Glyoxylate and dicarboxylate metabolism in Shigella sonnei str Moseley
Subsystem of AGORA2 Shigella sonnei str Moseley, a genome-scale metabolic model of Shigella sonnei str Moseley, version 2.01. It holds 11 reactions and 18 genes.

reaction | equation | compartment | EC | gene rule | PMID
Formate Dehydrogenase | Formate + Nicotinamide adenine dinucleotide => Carbon dioxide + Nicotinamide adenine dinucleotide - reduced | cytosol | 1.2.1.2 | BE03_RS14320 or BE03_RS14310 or BE03_RS14315 or BE03_RS14430 or BE03_RS02460 or BE03_RS02470 or BE03_RS02465 or BE03_RS02450 | -
Glyoxylate synthase, reversible | Coenzyme A + proton + L-malate <=> Acetyl-CoA + glyoxylate + Water | cytosol | 2.3.3.9 | 754077.4.5152_44.peg or 754077.4.5153_44.peg | -
hydroxypyruvate isomerase | 3-hydroxypyruvate <=> 2-Hydroxy-3-oxopropanoate | cytosol | 5.3.1.22 | BE03_RS20360 or BE03_RS08435 | -
tartronate semialdehyde reductase irreversible | 2-Hydroxy-3-oxopropanoate + proton + Nicotinamide adenine dinucleotide - reduced => D-glycerate + Nicotinamide adenine dinucleotide | cytosol | - | BE03_RS06445 | -
tartronate semialdehyde reductase, NADP | 2-Hydroxy-3-oxopropanoate + proton + Nicotinamide adenine dinucleotide phosphate - reduced <=> D-glycerate + Nicotinamide adenine dinucleotide phosphate | cytosol | 1.1.1.60 | BE03_RS06445 | -
lacaldehyde reductase (S-propane-1,2-diol forming) | proton + (S)-lactaldehyde + Nicotinamide adenine dinucleotide - reduced <=> (S)-propane-1,2-diol + Nicotinamide adenine dinucleotide | cytosol | 1.1.1.77 | BE03_RS07955 | -
Phosphoglycolate Phosphatase | 2-phosphonatoglycolate(3-) + Water => glycolate + hydrogenphosphate | cytosol | 3.1.3.18 | BE03_RS05295 | -
(R,R)-tartrate carboxy-lyase (D-glycerate-forming), irreversible | proton + L-tartrate => Carbon dioxide + D-glycerate | cytosol | - | BE03_RS16170 and BE03_RS16170 | -
L(+)-tartrate dehydratase | L-tartrate => Water + Oxaloacetate | cytosol | 4.2.1.32 | BE03_RS06775 or BE03_RS06780 | -
tartrate dehydrogenase | Nicotinamide adenine dinucleotide + L-tartrate <=> proton + Nicotinamide adenine dinucleotide - reduced + Oxaloglycolate | cytosol | 1.1.1.93 | BE03_RS16170 and BE03_RS16170 | -
meso-Tartaric acid:NAD+ oxidoreductase | Nicotinamide adenine dinucleotide + meso-Tartrate <=> proton + Nicotinamide adenine dinucleotide - reduced + Oxaloglycolate | cytosol | 1.1.1.93 | BE03_RS16170 and BE03_RS16170 | -